One subsystem of bin9.mdl (vicru93/Community-scale-metabolic-modelling-in-AD), a genome-scale metabolic model of an organism or community that the file does not name: 6 reactions and 6 genes.
The model file names no subsystems; reactions are grouped by the subsystem or pathway that their identifiers have in BiGG, VMH, KEGG or MetaCyc, so a group may be only a fragment of its pathway.

1. [c0], EC 4.2.3.153
   2 Glyceraldehyde3-phosphate → 2 H2O + Phosphate + (4-formyl-2-furyl)methyl phosphate  (cytosol)
   Genes: bin9_SPAdes_re-assembly_contigs.fa_assembly.RAST.CDS.1019 and bin9_SPAdes_re-assembly_contigs.fa_assembly.RAST.CDS.853
   Rhea 43537; MetaNetX MNXR114244

2. rxn47122_c0, EC 2.6.1.108
   L-Alanine + (4-formyl-2-furyl)methyl phosphate → Pyruvate + 2-methylamine-furan phosphate  (cytosol)
   Rhea 43565; MetaNetX MNXR114341

3. [c0], EC 2.7.4.31
   ATP + H+ + 2-methylamine-furan phosphate ⇌ ADP + 5-(aminomethyl)-3-furanmethanol diphosphate  (cytosol)
   Genes: bin9_SPAdes_re-assembly_contigs.fa_assembly.RAST.CDS.878_mRNA and bin9_SPAdes_re-assembly_contigs.fa_assembly.RAST.CDS.878
   Rhea 47837; MetaNetX MNXR114342

4. [c0], EC 2.5.1.131
   (2S)-2-azaniumyl-5-{[2-(4-hydroxyphenyl)ethyl]amino}-5-oxopentanoate + 5-(aminomethyl)-3-furanmethanol diphosphate → PPi + H+ + (2S)-2-azaniumyl-5-{[2-(4-{[5-(azaniumylmethyl)furan-3-yl]methoxy}phenyl)ethyl]amino}-5-oxopentanoate  (cytosol)
   Genes: bin9_SPAdes_re-assembly_contigs.fa_assembly.RAST.CDS.1649_mRNA and bin9_SPAdes_re-assembly_contigs.fa_assembly.RAST.CDS.1649
   Rhea 47841; MetaNetX MNXR114343

5. rxn42902_c0
   2 L-Glutamate + (2S)-2-azaniumyl-5-{[2-(4-{[5-(azaniumylmethyl)furan-3-yl]methoxy}phenyl)ethyl]amino}-5-oxopentanoate → 2 H2O + methanofuran b  (cytosol)
   MetaNetX MNXR119732

6. rxn47516_c0, EC 6.3.4.24
   ATP + L-Glutamate + Tyramine → ADP + Phosphate + H+ + (2S)-2-azaniumyl-5-{[2-(4-hydroxyphenyl)ethyl]amino}-5-oxopentanoate  (cytosol)
   Rhea 43545; MetaNetX MNXR114214

Subsystem: methanofuran biosynthesis